AGORA2 Staphylococcus aureus M0719: Biotin metabolism
Organism: Staphylococcus aureus M0719
4 reactions and 5 genes.

reaction | equation | compartment | EC | gene rule | PMID
AOXSr: 8-amino-7-oxononanoate synthase | L-alanine + H+ + Pimeloyl-CoA ⇌ 8-Amino-7-oxononanoate + CO2 + CoA | cytosol | 2.3.1.47 | - | -
AMAOTr: adenosylmethionine-8-amino-7-oxononanoate transaminase | 8-Amino-7-oxononanoate + S-Adenosyl-L-methionine ⇌ S-Adenosyl-4-methylthio-2-oxobutanoate + 7,8-Diaminononanoate | cytosol | 2.6.1.62 | 1158694.3.361.peg | -
BTNCLi: biotin-carboxyl-carrier-protein:carbon-dioxide ligase (ADP-forming) | Holocarboxylase (biotin covalent bound to Lys residue of apoC) + ATP + Bicarbonate → ADP + Carboxybiotin-carboxyl-carrier protein + H+ + phosphate | cytosol | - | U3A_RS15350 and U3A_RS14745 and unknown gene and U3A_RS15345 | -
BTS4: Biotin synthase | S-Adenosyl-L-methionine + Dethiobiotin + Sulfur → Biotin + 5-Deoxyadenosine + H+ + L-methionine | cytosol | 2.8.1.6 | 1158694.3.360.peg | -

Genes: 1158694.3.361.peg, U3A_RS15350, U3A_RS14745, U3A_RS15345, 1158694.3.360.peg